Cardiolipin Biosynthesis CL(10:0/17:0/22:0/22:0) (SMP0178469)

Organism: Homo sapiens
Category: Metabolite Pathway / Metabolic

Description
Cardiolipin (CL) is an important component of the inner mitochondrial membrane where it constitutes about 20% of the total lipid composition. It is essential for the optimal function of numerous enzymes that are involved in mitochondrial energy metabolism (Wikipedia). Cardiolipin biosynthesis occurs mainly in the mitochondria, but there also exists an alternative synthesis route for CDP-diacylglycerol that takes place in the endoplasmic reticulum. This second route may supplement this pathway. All membrane-localized enzymes are coloured dark green in the image. First, dihydroxyacetone phosphate (or glycerone phosphate) from glycolysis is used by the cytosolic enzyme glycerol-3-phosphate dehydrogenase [NAD(+)] to synthesize sn-glycerol 3-phosphate. Second, the mitochondrial outer membrane enzyme glycerol-3-phosphate acyltransferase esterifies an acyl-group to the sn-1 position of sn-glycerol 3-phosphate to form 1-acyl-sn-glycerol 3-phosphate (lysophosphatidic acid or LPA). Third, the enzyme 1-acyl-sn-glycerol-3-phosphate acyltransferase converts LPA into phosphatidic acid (PA or 1,2-diacyl-sn-glycerol 3-phosphate) by esterifying an acyl-group to the sn-2 position of the glycerol backbone. PA is then transferred to the inner mitochondrial membrane to continue cardiolipin synthesis. Fourth, magnesium-dependent phosphatidate cytidylyltransferase catalyzes the conversion of PA into CDP-diacylglycerol. Fifth, CDP-diacylglycerol--glycerol-3-phosphate 3-phosphatidyltransferase synthesizes phosphatidylglycerophosphate (PGP). Sixth, phosphatidylglycerophosphatase and protein-tyrosine phosphatase dephosphorylates PGP to form phosphatidylglycerol (PG). Last, cardiolipin synthase catalyzes the synthesis of cardiolipin by transferring a phosphatidyl group from a second CDP-diacylglycerol to PG. It requires a divalent metal cation cofactor.

Reactions among these elements
1. Dihydroxyacetone phosphate + NADH => Glycerol 3-phosphate + NAD; enzyme: Glycerol-3-phosphate dehydrogenase [NAD(+)], cytoplasmic (GPD1)
2. Decanoyl-CoA + Glycerol 3-phosphate => Coenzyme A + LysoPA(10:0/0:0); enzyme: Glycerol-3-phosphate acyltransferase (GPAM), glycerol-3-phosphate acyltransferase
3. LysoPA(10:0/0:0) + Heptadecanoyl-CoA => Coenzyme A + PA(10:0/17:0); enzyme: 1-Acyl-sn-glycerol-3-phosphate acyltransferase epsilon

Proteins
Glycerol-3-phosphate dehydrogenase [NAD(+)], cytoplasmic (GPD1, P21695); 1-Acyl-sn-glycerol-3-phosphate acyltransferase epsilon (AGPAT5, Q9NUQ2); Phosphatidate cytidylyltransferase 2 (CDS2, O95674); CDP-diacylglycerol--glycerol-3-phosphate 3-phosphatidyltransferase, mitochondrial (PGS1, Q32NB8); Phosphatidylglycerophosphatase and protein-tyrosine phosphatase 1 (PTPMT1, Q8WUK0); Cardiolipin synthase (CRLS1, Q9UJA2); Glycerol-3-phosphate acyltransferase

Genes in the diagram
GPAM

Metabolites
CDP-DG(22:0/22:0); Coenzyme A; Cytidine monophosphate; Cytidine triphosphate; Decanoyl-CoA; Dihydroxyacetone phosphate; Glycerol 3-phosphate; Heptadecanoyl-CoA; Hydrogen Ion; LysoPA(10:0/0:0); NAD; NADH; PA(10:0/17:0); PG(16:0/16:0); Phosphate; Pyrophosphate; Water

References
PMID 16678169, PMID 21173190, PMID 22409430, PMID 16460752, PMID 24549054, PMID 7772607, PMID 14702039, PMID 17974005